L-homoserine biosynthesis in an organism or community that the file does not name
Subsystem of filtered-Reactions.tbl (DriesClose/Validation-PaRMMoSaHN), a genome-scale metabolic model of an organism or community that the file does not name. It holds 4 reactions and 3 genes.

reaction | equation | compartment | EC | gene rule | PMID
rxn00337_c0: ATP:L-aspartate 4-phosphotransferase | ATP + L-Aspartate <=> ADP + 4-Phospho-L-aspartate | cytosol | 2.7.2.4 | MAHDIM_04450 | -
rxn01643_c0: L-Aspartate-4-semialdehyde:NADP+ oxidoreductase (phosphorylating) | Phosphate + NADP + L-Aspartate4-semialdehyde <=> H+ + NADPH + 4-Phospho-L-aspartate | cytosol | 1.2.1.11 | MAHDIM_09135 | -
rxn01301_c0: L-Homoserine:NAD+ oxidoreductase | H+ + NADH + L-Aspartate4-semialdehyde => NAD + L-Homoserine | cytosol | 1.1.1.3 | MAHDIM_06600 | -
rxn01302_c0: L-Homoserine:NADP+ oxidoreductase | H+ + NADPH + L-Aspartate4-semialdehyde => NADP + L-Homoserine | cytosol | 1.1.1.3 | MAHDIM_06600 | -